Pyrimidine metabolism in Lentilactobacillus parafarraginis F0439
Subsystem of Lactobacillus parafarraginis F0439 (Tjmoutinho/Lactobacillus), a genome-scale metabolic model of Lentilactobacillus parafarraginis F0439. It holds 38 reactions and 36 genes.
The model file names no subsystems; reactions are grouped by the subsystem or pathway that their identifiers have in BiGG, VMH, KEGG or MetaCyc, so a group may be only a fragment of its pathway.

- ATP + CMP + H+ ⇌ ADP + CDP in the cytosol. ATP:CMP phosphotransferase (EC 2.7.4.14, 2.7.4.25), encoded by 797515_._3_._peg_._2407.
- CDP + trdrd → H2O + dCDP + trdox in the cytosol. 2'-Deoxycytidine diphosphate:oxidized-thioredoxin 2'-oxidoreductase (EC 1.17.4.1), encoded by 797515_._3_._peg_._1358 and 797515_._3_._peg_._2076 and 797515_._3_._peg_._2077.
- ATP + H+ + dCMP ⇌ ADP + dCDP in the cytosol. ATP:dCMP phosphotransferase (EC 2.7.4.14, 2.7.4.25), encoded by 797515_._3_._peg_._2407.
- NADPH + H+ + trdox ⇌ NADP + trdrd in the cytosol. NADPH:oxidized-thioredoxin oxidoreductase (EC 1.6.4.5, 1.8.1.9), encoded by 797515_._3_._peg_._389 or 797515_._3_._peg_._571.
- CTP + trdrd → H2O + dCTP + trdox in the cytosol. 2'-Deoxyuridine 5'-triphosphate:oxydized-thioredoxin 2'-oxidoreductase (EC 1.17.4.2), encoded by 797515_._3_._peg_._1640.
- UTP + trdrd → H2O + dUTP + trdox in the cytosol. 2'-Deoxyuridine 5'-triphosphate:oxydized-thioredoxin 2'-oxidoreductase (EC 1.17.4.2), encoded by 797515_._3_._peg_._1640.
- H2O + dUTP → PPi + 2 H+ + dUMP in the cytosol. dUTP nucleotidohydrolase (EC 3.6.1.19, 3.6.1.23), encoded by 797515_._3_._peg_._881.
- ATP + Deoxyuridine ⇌ ADP + H+ + dUMP in the cytosol. ATP:deoxyuridine 5'-phosphotransferase (EC 2.7.1.21), encoded by 797515_._3_._peg_._2611.
- ATP + H+ + dUMP ⇌ ADP + dUDP in the cytosol. ATP:dUMP phosphotransferase (EC 2.7.4.4, 2.7.4.9), encoded by 797515_._3_._peg_._2298.
- 5-10-Methylenetetrahydrofolate + dUMP → dTMP + Dihydrofolate in the cytosol. 5,10-Methylenetetrahydrofolate:dUMP C-methyltransferase (EC 2.1.1.45), encoded by 797515_._3_._peg_._2398.
- ATP + Thymidine ⇌ ADP + H+ + dTMP in the cytosol. ATP:thymidine 5'-phosphotransferase (EC 2.7.1.21), encoded by 797515_._3_._peg_._2611.
- ATP + H+ + dTMP ⇌ ADP + dTDP in the cytosol. ATP:dTMP phosphotransferase (EC 2.7.4.12, 2.7.4.13, 2.7.4.9), encoded by 797515_._3_._peg_._2085.
- UDP + trdrd → H2O + dUDP + trdox in the cytosol. 2'-Deoxyuridine 5'-diphosphate:oxidized-thioredoxin 2'-oxidoreductase (EC 1.17.4.1), encoded by 797515_._3_._peg_._1358 and 797515_._3_._peg_._2076 and 797515_._3_._peg_._2077.
- H2O + H+ + Cytosine → NH3 + Uracil in the cytosol. Cytosine aminohydrolase (EC 3.5.4.1), encoded by 797515_._3_._peg_._1489.
- Uracil + ribose-5-phosphate → H2O + Pseudouridine 5'-phosphate in the cytosol. uracil hydro-lyase (adding D-ribose 5-phosphate;pseudouridine-5'-phosphate-forming) (EC 3.2.-.-, 4.2.1.70), encoded by (797515_._3_._peg_._1379 or 797515_._3_._peg_._2362 or 797515_._3_._peg_._375) and 797515_._3_._peg_._2412.
- Uracil + PRPP → PPi + H+ + UMP in the cytosol. UMP:diphosphate phospho-alpha-D-ribosyltransferase (EC 2.4.2.9), encoded by 797515_._3_._peg_._2361 and 797515_._3_._peg_._2606.
- GTP + Uridine ⇌ GDP + H+ + UMP in the cytosol. GTP:uridine 5'-phosphotransferase (EC 2.7.1.48), encoded by 797515_._3_._peg_._832.
- ATP + H+ + UMP ⇌ ADP + UDP in the cytosol. ATP:UMP phosphotransferase (EC 2.7.4.14, 2.7.4.22, 2.7.4.4), encoded by 797515_._3_._peg_._956 or 797515_._3_._peg_._2298.
- ATP + Uridine ⇌ ADP + H+ + UMP in the cytosol. ATP:uridine 5'-phosphotransferase (EC 2.7.1.48), encoded by 797515_._3_._peg_._832.
- ITP + Uridine ⇌ H+ + IDP + UMP in the cytosol. ITP:uridine 5'-phosphotransferase (EC 2.7.1.48), encoded by 797515_._3_._peg_._832.
- ITP + Cytidine ⇌ CMP + H+ + IDP in the cytosol. ITP:cytidine 5'-phosphotransferase (EC 2.7.1.48), encoded by 797515_._3_._peg_._2407.
- H2O + H+ + dCMP → NH3 + dUMP in the cytosol. dCMP aminohydrolase (EC 3.5.4.12), encoded by 797515_._3_._peg_._565.
- H2O + S-Dihydroorotate ⇌ H+ + N-Carbamoyl-L-aspartate in the cytosol. (S)-Dihydroorotate amidohydrolase (EC 3.5.2.3), encoded by 797515_._3_._peg_._1822.
- GTP + Cytidine ⇌ GDP + CMP + H+ in the cytosol. GTP:cytidine 5'-phosphotransferase (EC 2.7.1.-, 2.7.1.48), encoded by 797515_._3_._peg_._832.
- H2O + 2',3'-Cyclic CMP → H+ + 3'-CMP in the cytosol. 2',3'-Cyclic CMP 3'-nucleotidohydrolase (EC 3.1.4.16), encoded by 797515_._3_._peg_._785.
- H2O + 2',3'-Cyclic UMP → H+ + 3'-UMP in the cytosol. 2',3'-Cyclic UMP 3'-nucleotidohydrolase (EC 3.1.4.16), encoded by 797515_._3_._peg_._785.
- H2O + ATP + L-Glutamine + UTP → ADP + Phosphate + L-Glutamate + CTP + 2 H+ in the cytosol. UTP:L-glutamine amido-ligase (ADP-forming) (EC 6.3.4.2), encoded by 797515_._3_._peg_._272 or 797515_._3_._peg_._552.
- ATP + NH3 + UTP ⇌ ADP + Phosphate + CTP + 2 H+ in the cytosol. UTP:ammonia ligase(ADP-forming) (EC 6.3.4.2), encoded by 797515_._3_._peg_._272 or 797515_._3_._peg_._552.
- H2O + H+ + 5-Methylcytosine → NH3 + Thymine in the cytosol. 5-Methylcytosine aminohydrolase (EC 3.5.4.1), encoded by 797515_._3_._peg_._1489.
- H2O + 2 ATP + L-Glutamine + H2CO3 → 2 ADP + Phosphate + L-Glutamate + 2 H+ + Carbamoylphosphate in the cytosol. hydrogen-carbonate:L-glutamine amido-ligase (ADP-forming, carbamate-phosphorylating) (EC 6.3.5.5), encoded by (797515_._3_._peg_._1819 or 797515_._3_._peg_._2359) and (797515_._3_._peg_._1820 or 797515_._3_._peg_._2360).
- L-Aspartate + Carbamoylphosphate → Phosphate + H+ + N-Carbamoyl-L-aspartate in the cytosol. Carbamoyl-phosphate:L-aspartate carbamoyltransferase (EC 2.1.3.2), encoded by 797515_._3_._peg_._1821.
- ATP + Cytidine ⇌ ADP + CMP + H+ in the cytosol. ATP:cytidine 5'-phosphotransferase (EC 2.7.1.-, 2.7.1.213, 2.7.1.48), encoded by 797515_._3_._peg_._832.
- UTP + Cytidine ⇌ UDP + CMP + H+ in the cytosol. UTP:cytidine 5'-phosphotransferase (EC 2.7.1.48), encoded by 797515_._3_._peg_._832.
- H2O + H+ + Deoxycytidine → NH3 + Deoxyuridine in the cytosol. Deoxycytidine aminohydrolase (EC 3.5.4.14, 3.5.4.5), encoded by 797515_._3_._peg_._2290.
- O2 + S-Dihydroorotate → H2O2 + Orotate in the cytosol. (S)-dihydroorotate:fumarate oxidoreductase (EC 1.3.3.1, 1.3.98.1), encoded by 797515_._3_._peg_._2922.
- PRPP + Orotate → PPi + H+ + Orotidylic acid in the cytosol. Orotidine-5'-phosphate:diphosphate phospho-alpha-D-ribosyl-transferase (EC 2.4.2.10), encoded by 797515_._3_._peg_._2921 or 797515_._3_._peg_._2904.
- H+ + Orotidylic acid → CO2 + UMP in the cytosol. orotidine-5'-phosphate carboxy-lyase (UMP-forming) (EC 4.1.1.23), encoded by 797515_._3_._peg_._2920.
- H2O + H+ + Cytidine → NH3 + Uridine in the cytosol. Cytidine aminohydrolase (EC 3.5.4.5), encoded by 797515_._3_._peg_._2290.